One subsystem of No description (dengxiao01/model_contorl), a genome-scale metabolic model of Aspergillus nidulans FGSC A4: 7 reactions and 9 genes.
The model file names no subsystems; reactions are grouped by the subsystem or pathway that their identifiers have in BiGG, VMH, KEGG or MetaCyc, so a group may be only a fragment of its pathway.

1. mnxr102137, EC 2.1.3.3, 2.1.3.6
   carbamoyl phosphate + L-ornithine <-> H(+) + L-citrulline + phosphate  (generic compartment 1)
   Genes: argB;AN4409
   Rhea 19513, 19514; KEGG R01398; MetaNetX MNXR102137

2. mnxr125830, EC 4.2.1.109
   5-methylsulfanyl-2,3-dioxopentyl phosphate + H2O <-> S-methyl-5-thio-D-ribulose 1-phosphate  (generic compartment 1)
   Genes: mde1;AN3593
   Rhea 15549, 15550; KEGG R07392; MetaNetX MNXR125830

3. mnxr188460, EC 5.3.1.23
   S-methyl-5-thio-alpha-D-ribose 1-phosphate <-> S-methyl-5-thio-D-ribulose 1-phosphate  (generic compartment 1)
   Genes: mri1;AN4290
   Rhea 19989, 19990; KEGG R04420; MetaNetX MNXR188460

4. mnxr188451, EC 2.4.2.28
   S-methyl-5'-thioadenosine + phosphate <-> S-methyl-5-thio-alpha-D-ribose 1-phosphate + adenine  (generic compartment 1)
   Genes: AN10230
   Rhea 11852, 11853; KEGG R01402; MetaNetX MNXR188451

5. mnxr190531, EC 2.3.1.1, 2.3.1.183, 6.3.4.16
   acetyl-CoA + L-glutamate <-> H(+) + CoA + N-acetyl-L-glutamate  (generic compartment 1)
   Genes: ornA;orn4;AN7722 or arg2;ornD;AN5867
   Rhea 24292, 24293; KEGG R00259; MetaNetX MNXR190531

6. mnxr95186, EC 2.6.1.19
   succinate semialdehyde + L-glutamate <-> 4-aminobutanoate + 2-oxoglutarate  (generic compartment 1)
   Genes: gatA;AN2248
   Rhea 23352, 23353; KEGG R01648; MetaNetX MNXR95186

7. mnxr96485, EC 6.3.4.16, 6.3.5.5
   carbamoyl phosphate + 2 H(+) + 2 ADP + L-glutamate + phosphate <-> L-glutamine + 2 ATP + hydrogencarbonate + H2O  (generic compartment 1)
   Genes: cpa-1;AN2243 or pyrABCN;AN0565
   Rhea 18633, 18634; KEGG R00575; MetaNetX MNXR96485

Subsystem: Arginine and proline metabolism